One subsystem of Generated from BioCyc Pathway/Genome Database (bernardnguyen/RetSynth), a genome-scale metabolic model of an organism or community that the file does not name: 3 reactions and 4 genes.

1. RXN-16048, EC 1.14.19.42
   a [glycerolipid]-palmitate + oxygen + 2 a reduced ferredoxin [iron-sulfur] cluster + 2 H+ → a [glycerolipid]-(7Z)-hexadecenoate + 2 H2O + 2 an oxidized ferredoxin [iron-sulfur] cluster  (CCO-CYTOSOL)
   Genes: At3g15850

2. RXN-16047, EC 1.14.19.23
   a [glycerolipid]-(7Z)-hexadecenoate + 2 a reduced ferredoxin [iron-sulfur] cluster + oxygen + 2 H+ → a [glycerolipid]-(7Z,10Z)-hexadecadienoate + 2 an oxidized ferredoxin [iron-sulfur] cluster + 2 H2O  (CCO-CYTOSOL)
   Genes: G-10795

3. RXN-16049, EC 1.14.19.35
   a [glycerolipid]-(7Z,10Z)-hexadecadienoate + oxygen + 2 a reduced ferredoxin [iron-sulfur] cluster + 2 H+ → a [glycerolipid]-(7Z,10Z,13Z)-hexadecatrienoate + 2 H2O + 2 an oxidized ferredoxin [iron-sulfur] cluster  (CCO-CYTOSOL)
   Genes: (AT3G11170) or (AT5G05580)

Genes: AT3G11170, AT5G05580, At3g15850, G-10795

Subsystem: (7Z,10Z,13Z)-hexadecatrienoate biosynthesis